Arginine degradation in Homo sapiens
Subsystem of S1SBMLmodel (Benjamin-Reyes-S/MitoCore-curation-workflow), a genome-scale metabolic model of Homo sapiens. It holds 6 reactions and 8 genes.

1. ARGDCm L-Arginine --> Agmatine + CO2, EC 4.1.1.19
   H + L-Arginine -> CO2 + Agmatine  (mitochondrion)
   Genes: AZIN2

2. AGMTm Agmatine + H2O --> Putrescine + Urea, EC 3.5.3.11
   H2O + Agmatine <-> Putrescine + Urea  (mitochondrion)
   Genes: AGMAT

3. PTRCAT1m MitoCore Acetyl-CoA + Putrescine --> CoA + N-Acetylputrescine, EC 2.3.1.57
   Acetyl-CoA + Putrescine -> H + CoA + N-Acetylputrescine  (mitochondrion)
   Genes: SAT2

4. APRTO2m MitoCore N-Acetylputrescine + H2O + Oxygen --> N4-Acetylaminobutanal + Ammonia + Hydrogen peroxide, EC 1.4.3.4
   H2O + Oxygen + N-Acetylputrescine -> Hydrogen peroxide + Ammonia + N4-Acetylaminobutanal  (mitochondrion)
   Genes: MAOB

5. NABTNOm N4-Acetylaminobutanal + NAD+ + H2O --> 4-Acetamidobutanoate + NADH + H+, EC 1.2.1.3
   H2O + NAD + N4-Acetylaminobutanal -> 2 H + NADH + 4-Acetamidobutanoate  (mitochondrion)
   Genes: ALDH1B1 or ALDH3A2 or ALDH7A1 or ALDH9A1

6. 4aabutn MitoCore 4-Acetamidobutanoate + H2O --> 4-Aminobutanoate + Acetate, EC 3.5.1.63
   H2O + 4-Acetamidobutanoate -> 4-Aminobutanoate + Acetate  (mitochondrion)
   Genes: unknown gene

Genes: AZIN2, AGMAT, SAT2, MAOB, ALDH1B1, ALDH3A2, ALDH7A1, ALDH9A1